One subsystem of MGYG000313261.gff (ParkinsonLab/ChickenGIT_modeling), a genome-scale metabolic model of an organism or community that the file does not name: 3 reactions and 4 genes.

- H2O + ATP -> Phosphate + H+ + ADP in the cytosol. ATP phosphohydrolase (protein-secreting) (EC 7.6.2.2, 3.6.3.44), encoded by MGYG000313261_29_1132_2565 or MGYG000313261_29_3377_4840.
- H2O [cytosol] + ATP [cytosol] + Phosphate [extracellular space] -> 2 Phosphate [cytosol] + H+ [cytosol] + ADP [cytosol]. phosphate-transporting ATPase (EC 3.6.3.27, 3.A.1.7.-, 7.3.2.1), encoded by MGYG000313261_11_19677_20648.
- H2O [cytosol] + ATP [cytosol] + fe3 [extracellular space] -> Phosphate [cytosol] + H+ [cytosol] + ADP [cytosol] + fe3 [cytosol]. ATP phosphohydrolase (ferric-ion-transporting) (EC 3.6.3.30, 7.2.2.e), encoded by MGYG000313261_25_12681_14822 or MGYG000313261_29_3377_4840.

Genes: MGYG000313261_29_1132_2565, MGYG000313261_29_3377_4840, MGYG000313261_11_19677_20648, MGYG000313261_25_12681_14822

Subsystem: arsenate detoxification I